output (mishakula-group/BioEMMA_article): ethylene glycol degradation
Organism: an organism or community that the file does not name
6 reactions and 12 genes.

1. 1,2-Ethanediol:NAD+ oxidoreductase, EC 1.1.1.77
   NAD + 1,2-Ethanediol <=> H+ + NADH + Glycolaldehyde  (cytosol)
   Genes: GJPNBCKF_00851 or GJPNBCKF_01169 or GJPNBCKF_01519 or GJPNBCKF_03040
   KEGG R01781; MetaNetX MNXR107167

2. glycolaldehyde:NAD+ oxidoreductase, EC 1.2.1.21
   H2O + NAD + Glycolaldehyde <=> 2 H+ + NADH + Glycolate  (cytosol)
   Genes: GJPNBCKF_00715 or GJPNBCKF_02933 or GJPNBCKF_03039 or GJPNBCKF_03333 or GJPNBCKF_03409 or GJPNBCKF_03979 or GJPNBCKF_04011 or GJPNBCKF_04182
   KEGG R01333; MetaNetX MNXR100060

3. Propane-1,2-diol:NAD+ oxidoreductase, EC 1.1.1.77
   NAD + 1,2-Propanediol <=> H+ + NADH + L-Lactaldehyde  (cytosol)
   Genes: GJPNBCKF_00851 or GJPNBCKF_01169 or GJPNBCKF_01519 or GJPNBCKF_03040
   KEGG R02257; MetaNetX MNXR107413

4. (S)-lactaldehyde:NAD+ oxidoreductase, EC 1.2.1.21
   H2O + NAD + L-Lactaldehyde => 2 H+ + NADH + L-Lactate  (cytosol)
   Genes: GJPNBCKF_00715 or GJPNBCKF_02933 or GJPNBCKF_03039 or GJPNBCKF_03333 or GJPNBCKF_03409 or GJPNBCKF_03979 or GJPNBCKF_04011 or GJPNBCKF_04182
   KEGG R01446; MetaNetX MNXR101018

5. (S)-Propane-1,2-diol:NAD+ oxidoreductase, EC 1.1.1.77
   NAD + (2S)-propane-1,2-diol <=> H+ + NADH + L-Lactaldehyde  (cytosol)
   Genes: GJPNBCKF_00851 or GJPNBCKF_01169 or GJPNBCKF_01519 or GJPNBCKF_03040

6. (R)-Propane-1,2-diol:NAD+ oxidoreductase, EC 1.1.1.77
   NAD + (R)-1,2-Propanediol <=> H+ + NADH + D-Lactaldehyde  (cytosol)
   Genes: GJPNBCKF_00851 or GJPNBCKF_01169 or GJPNBCKF_01519 or GJPNBCKF_03040
   KEGG R03080; MetaNetX MNXR95713